Model Exported from COBRA Toolbox (duartetorreserick/Genome-scale_metabolic_reconstruction): Glycolysis / Gluconeogenesis
Organism: an organism or community that the file does not name
8 reactions and 27 genes.
The model file names no subsystems; reactions are grouped by the subsystem or pathway that their identifiers have in BiGG, VMH, KEGG or MetaCyc, so a group may be only a fragment of its pathway.

- alpha-D-glucose 6-phosphate ⇌ beta-D-glucose 6-phosphate in the cytosol. alpha-D-Glucose 6-phosphate ketol-isomerase (EC 5.1.3.15), encoded by G_PHVUL.010G163100 [PHVUL.010G163100] or G_PHVUL.003G143300 [PHVUL.003G143300] or G_PHVUL.009G238300 [PHVUL.009G238300] or G_PHVUL.004G005300 [PHVUL.004G005300] or G_PHVUL.006G109800 [PHVUL.006G109800] or G_PHVUL.002G295500 [PHVUL.002G295500] or G_PHVUL.002G031900 [PHVUL.002G031900] or G_PHVUL.002G162300 [PHVUL.002G162300]. Rhea 16252; KEGG R02739.
- H+ + NADPH + 3-phospho-D-glyceroyl-phosphate → phosphate + NADP+ + D-glyceraldehyde 3-phosphate in the cytosol. 1.2.1.13-RXN, encoded by G_PHVUL.009G006600 [PHVUL.009G006600] or G_PHVUL.001G098100 [PHVUL.001G098100]. Rhea 10298; KEGG R01063.
- H2O + NADP+ + D-glyceraldehyde 3-phosphate → 2 H+ + NADPH + 3-phospho-D-glycerate in the cytosol. 1.2.1.9-RXN, encoded by G_PHVUL.003G157200 [PHVUL.003G157200] or G_PHVUL.001G045700 [PHVUL.001G045700]. Rhea 14670; KEGG R01058.
- 2-phospho-D-glycerate ⇌ 3-phospho-D-glycerate in the cytosol. 3PGAREARR-RXN (EC 5.4.2.12), encoded by G_PHVUL.008G021600 [PHVUL.008G021600] or G_PHVUL.008G077900 [PHVUL.008G077900]. Rhea 15904; KEGG R01518.
- 2-phospho-D-glycerate ⇌ H2O + phosphoenolpyruvate in the cytosol. 2PGADEHYDRAT-RXN (EC 4.2.1.11), encoded by G_PHVUL.009G191100 [PHVUL.009G191100] or G_PHVUL.008G283801 [PHVUL.008G283801] or G_PHVUL.004G127500 [PHVUL.004G127500] or G_PHVUL.001G186100 [PHVUL.001G186100]. Rhea 10167; KEGG R00658.
- GTP + oxaloacetate ⇌ CO2 + GDP + phosphoenolpyruvate in the cytosol. 4.1.1.32-RXN, encoded by G_PHVUL.003G285900 [PHVUL.003G285900] or G_PHVUL.002G139200 [PHVUL.002G139200] or G_PHVUL.002G317100 [PHVUL.002G317100]. Rhea 10391; KEGG R00431.
- H+ + pyruvate + thiamine diphosphate → CO2 + 2-(alpha-hydroxyethyl)thiamine diphosphate in the cytosol. pyruvate:thiamin diphosphate acetaldehydetransferase, encoded by G_PHVUL.010G119600 [PHVUL.010G119600] or G_PHVUL.003G056300 [PHVUL.003G056300] or G_PHVUL.009G257800 [PHVUL.009G257800] or G_PHVUL.008G000800 [PHVUL.008G000800] or G_PHVUL.006G165600 [PHVUL.006G165600] or G_PHVUL.002G077600 [PHVUL.002G077600]. KEGG R00014.
- 2-(alpha-hydroxyethyl)thiamine diphosphate + a [pyruvate dehydrogenase E2 protein] N6-lipoyl-L-lysine → thiamine diphosphate + a [pyruvate dehydrogenase E2 protein] N6-S-acetyldihydrolipoyl-L-lysine in the cytosol. 2-(alpha-hydroxyethyl)-TPP:[dihydrolipoyllysine-residue acetyltransferase]-lipoyllysine acetyltransferase, encoded by G_PHVUL.010G119600 [PHVUL.010G119600] or G_PHVUL.003G056300 [PHVUL.003G056300] or G_PHVUL.009G257800 [PHVUL.009G257800] or G_PHVUL.008G000800 [PHVUL.008G000800] or G_PHVUL.006G165600 [PHVUL.006G165600] or G_PHVUL.002G077600 [PHVUL.002G077600]. KEGG R03270.

Genes: G_PHVUL.003G157200, G_PHVUL.001G045700, G_PHVUL.010G119600, G_PHVUL.003G056300, G_PHVUL.009G257800, G_PHVUL.008G000800, G_PHVUL.006G165600, G_PHVUL.002G077600, G_PHVUL.010G163100, G_PHVUL.003G143300, G_PHVUL.009G238300, G_PHVUL.004G005300, G_PHVUL.006G109800, G_PHVUL.002G295500, G_PHVUL.002G031900, G_PHVUL.002G162300, G_PHVUL.009G006600, G_PHVUL.001G098100, G_PHVUL.008G021600, G_PHVUL.008G077900, G_PHVUL.009G191100, G_PHVUL.008G283801, G_PHVUL.004G127500, G_PHVUL.001G186100, G_PHVUL.003G285900, G_PHVUL.002G139200, G_PHVUL.002G317100